One subsystem of AGORA2 Escherichia coli O104 H4 str 11 02092, a genome-scale metabolic model of Escherichia coli O104 H4 str 11 02092, version 2.01: 20 reactions and 16 genes.

1. 1-deoxy-D-xylulose 5-phosphate synthase, EC 4.1.3.37
   Glyceraldehyde 3-phosphate + H+ + Pyruvate -> CO2 + 1-deoxy-D-xylulose 5-phosphate  (cytosol)
   Genes: 1240770.3.2512.peg

2. 1-deoxy-D-xylulose reductoisomerase, reversible, EC 1.1.1.267
   1-deoxy-D-xylulose 5-phosphate + H+ + NADPH <-> 2-C-methyl-D-erythritol 4-phosphate + NADP+  (cytosol)
   Genes: BAE64_RS11170 or WP_000811923.1

3. 2-C-methyl-D-erythritol 4-phosphate cytidylyltransferase, EC 2.7.7.60
   2-C-methyl-D-erythritol 4-phosphate + CTP + H+ -> 4-(cytidine 5-diphospho)-2-C-methyl-D-erythritol + Diphosphate  (cytosol)
   Genes: WP_000246138.1 or BAE64_RS22380

4. 4-(cytidine 5-diphospho)-2-C-methyl-D-erythritol kinase, EC 2.7.1.148
   4-(cytidine 5-diphospho)-2-C-methyl-D-erythritol + ATP -> 2-phospho-4-(cytidine 5-diphospho)-2-C-methyl-D-erythritol + ADP + H+  (cytosol)
   Genes: BAE64_RS01165

5. 2-C-methyl-D-erythritol 2,4-cyclodiphosphate synthase, EC 4.6.1.12
   2-phospho-4-(cytidine 5-diphospho)-2-C-methyl-D-erythritol -> 2-C-methyl-D-erythritol 2,4-cyclodiphosphate + CMP  (cytosol)
   Genes: BAE64_RS22375 or WP_001219242.1

6. 2C-methyl-D-erythritol 2,4 cyclodiphosphate dehydratase, EC 1.17.7.1
   2-C-methyl-D-erythritol 2,4-cyclodiphosphate + NADH -> 1-hydroxy-2-methyl-2-(E)-butenyl 4-diphosphate + H2O + NAD+  (cytosol)
   Genes: BAE64_RS21265

7. 1-hydroxy-2-methyl-2-(E)-butenyl 4-diphosphate reductase (dmpp), EC 1.17.1.2
   1-hydroxy-2-methyl-2-(E)-butenyl 4-diphosphate + H+ + NADH -> Dimethylallyl diphosphate + H2O + NAD+  (cytosol)
   Genes: WP_001166395.1 or BAE64_RS10445

8. Dimethylallyl-diphosphate:aspulvinone-E dimethylallyltransferase
   Aspulvinone E + 2 Dimethylallyl diphosphate <-> Aspulvinone H + 2 Diphosphate  (cytosol)
   Genes: BAE64_RS06505

9. 4-hydroxy-3-methylbut-2-enyl diphosphate reductase (NADP), reversible, EC 1.17.1.2
   1-hydroxy-2-methyl-2-(E)-butenyl 4-diphosphate + H+ + NADPH <-> Dimethylallyl diphosphate + H2O + NADP+  (cytosol)
   Genes: WP_001166395.1 or BAE64_RS10445

10. dimethylallyl-diphosphate:leachianone-G 2-dimethylallyltransferase
   Dimethylallyl diphosphate + Leachianone G <-> Diphosphate + Sophoraflavanone G  (cytosol)
   Genes: BAE64_RS07410

11. dimethylallyl-diphosphate:naringenin 8-dimethylallyltransferase
   Dimethylallyl diphosphate + Naringenin <-> Flavaprenin + Diphosphate  (cytosol)
   Genes: BAE64_RS05875

12. 1-hydroxy-2-methyl-2-(E)-butenyl 4-diphosphate reductase (ipdp), EC 1.17.1.2
   1-hydroxy-2-methyl-2-(E)-butenyl 4-diphosphate + H+ + NADH -> H2O + Isopentenyl diphosphate + NAD+  (cytosol)
   Genes: BAE64_RS10445 or WP_001166395.1

13. geranylgeranyltranstransferase, EC 2.5.1.81
   2-trans,6-trans,10-trans-geranylgeranyl diphosphate(3-) + Isopentenyl diphosphate -> all-trans-Pentaprenyl diphosphate + Diphosphate  (cytosol)
   Genes: BAE64_RS25225

14. trans-pentaprenyltranstransferase, EC 2.5.1.90
   Isopentenyl diphosphate + all-trans-Pentaprenyl diphosphate -> all-trans-Hexaprenyl diphosphate + Diphosphate  (cytosol)
   Genes: BAE64_RS25225

15. trans-hexaprenyltranstransferase, EC 2.5.1.30
   all-trans-Hexaprenyl diphosphate + Isopentenyl diphosphate -> all-trans-Heptaprenyl diphosphate + Diphosphate  (cytosol)
   Genes: BAE64_RS25225

16. all-trans-Heptaprenyltransferase, EC 2.5.1.90
   all-trans-Heptaprenyl diphosphate + Isopentenyl diphosphate -> all-trans-Octaprenyl diphosphate + Diphosphate  (cytosol)
   Genes: BAE64_RS25225

17. prenyl transferase, EC 2.5.1.30
   Farnesyl diphosphate + 4 Isopentenyl diphosphate -> all-trans-Heptaprenyl diphosphate + 4 Diphosphate  (cytosol)

18. isopentenyl-diphosphateNAD(P)+ oxidoreductase, EC 1.17.1.2
   1-hydroxy-2-methyl-2-(E)-butenyl 4-diphosphate + H+ + NADPH -> H2O + Isopentenyl diphosphate + NADP+  (cytosol)
   Genes: WP_001166395.1 or BAE64_RS10445

19. S-prenyl-L-cysteine:oxygen oxidoreductase
   H2O + O2 + Prenyl-L-cysteine -> L-cysteine + Hydrogen peroxide + Prenal  (cytosol)
   Genes: WP_001295196.1

20. solanesyl-diphosphate:4-hydroxybenzoate nonaprenyltransferase
   4-hydroxybenzoate + all-trans-Nonaprenyl diphosphate; solanesyl diphosphate <-> Nonaprenyl-4-hydroxybenzoate + Diphosphate  (cytosol)
   Genes: BAE64_RS06505

Subsystem: Terpenoid backbone biosynthesis